AGORA2 Escherichia coli MP020980 1: Folate metabolism
Organism: Escherichia coli MP020980 1
29 reactions and 40 genes.

- chorismate + L-glutamine => 4-amino-4-deoxychorismate + L-glutamate in the cytosol. 4-amino-4-deoxychorismate synthase (EC 2.6.1.85), encoded by 1125638.3.2444_22.peg or 1125638.3.4188_21.peg.
- 4-amino-4-deoxychorismate => 4-Aminobenzoate + proton + Pyruvate in the cytosol. 4-aminobenzoate synthase (EC 4.1.3.38), encoded by 1125638.3.1691.peg.
- 2-Amino-4-hydroxy-6-hydroxymethyl-7,8-dihydropteridine + 4-Aminobenzoate => Dihydropteroate + Water in the cytosol. dihydropteroate synthase (EC 2.5.1.15), encoded by (WP_000764731.1 or ECMP0209801_RS20420) or WP_001723317.1.
- ATP + Dihydropteroate + L-glutamate => ADP + 7,8-Dihydrofolate + proton + hydrogenphosphate in the cytosol. dihydrofolate synthase (EC 6.3.2.12), encoded by 1125638.3.2979_11_19.peg.
- 7,8-Dihydrofolate + Nicotinamide adenine dinucleotide phosphate <=> Folate + Nicotinamide adenine dinucleotide phosphate - reduced in the cytosol. dihydrofolate reductase (EC 1.5.1.3), encoded by ECMP0209801_RS11445 or (ECMP0209801_RS22770 or WP_001566069.1 or ECMP0209801_RS02875 or WP_000781810.1).
- 7,8-Dihydrofolate + proton + Nicotinamide adenine dinucleotide phosphate - reduced <=> Nicotinamide adenine dinucleotide phosphate + 5,6,7,8-Tetrahydrofolate in the cytosol. Dihydrofolate Reductase (EC 1.5.1.3), encoded by 1125638.3.4483_12.peg or 1125638.3.533_12.peg.
- 5-formyltetrahydrofolate(2-) + L-glutamate <=> proton + N-Formyl-L-glutamate + 5,6,7,8-Tetrahydrofolate in the cytosol. 5-Formyltetrahydrofolate:L-glutamate N-formiminotransferase, encoded by ECMP0209801_RS20940 or WP_024196874.1 or WP_032194616.1 or WP_001402578.1 or ECMP0209801_RS28190 or ECMP0209801_RS27895 or ECMP0209801_RS00265.
- ATP + L-glutamate + 5,6,7,8-Tetrahydrofolate => ADP + proton + hydrogenphosphate + Tetrahydrofolyl-[Glu](2) in the cytosol. TetrahydrofolateL-glutamate gamma-ligase (ADP-forming) (EC 6.3.2.17), encoded by 1125638.3.2979_11_19.peg.
- 5-Formiminotetrahydrofolate + L-glutamate <=> N-Formimidoyl-L-glutamate + proton + 5,6,7,8-Tetrahydrofolate in the cytosol. Glutamate formiminotransferase (EC 2.1.2.5) @ Glutamate formyltransferase, encoded by ECMP0209801_RS27895 or ECMP0209801_RS28190 or ECMP0209801_RS00265 or ECMP0209801_RS20940 or WP_024196874.1 or WP_001402578.1 or WP_032194616.1.
- Glycine + Nicotinamide adenine dinucleotide + 5,6,7,8-Tetrahydrofolate => Carbon dioxide + 5,10-Methylenetetrahydrofolate + Nicotinamide adenine dinucleotide - reduced + Ammonium in the cytosol. Glycine Cleavage System (EC 2.1.2.10), encoded by ECMP0209801_RS16430 or WP_001028614.1.
- 5-Methyltetrahydrofolate + Nicotinamide adenine dinucleotide phosphate <=> 2 proton + 5,10-Methylenetetrahydrofolate + Nicotinamide adenine dinucleotide phosphate - reduced in the cytosol. methylenetetrahydrofolate reductase NADPH2 (EC 1.5.1.20), encoded by WP_000007523.1 or ECMP0209801_RS25390.
- 5,10-Methylenetetrahydrofolate + Nicotinamide adenine dinucleotide phosphate <=> 5,10-Methenyltetrahydrofolate + Nicotinamide adenine dinucleotide phosphate - reduced in the cytosol. Methylenetetrahydrofolate Dehydrogenase (NADP) (EC 1.5.1.5), encoded by ECMP0209801_RS05485 and ECMP0209801_RS05485.
- 5-formyltetrahydrofolate(2-) + proton <=> Water + 5,10-Methenyltetrahydrofolate in the cytosol. aminomethyltransferase, encoded by WP_001028614.1 or ECMP0209801_RS16430.
- Water + 5,10-Methenyltetrahydrofolate <=> 10-Formyltetrahydrofolate + proton in the cytosol. Methenyltetrahydrofolate Cyclohydrolase (EC 3.5.4.9), encoded by ECMP0209801_RS05485 and ECMP0209801_RS05485.
- 10-Formyltetrahydrofolate + ATP + 4 L-glutamate => 10-formyltetrahydrofolate-[Glu](5) + ADP + 3 Water + proton + hydrogenphosphate in the cytosol. Folylpolyglutamate Synthetase (10Fthf) (EC 6.3.2.17), encoded by ECMP0209801_RS15185 and ECMP0209801_RS15185.
- 10-Formyltetrahydrofolate + Water => Formate + proton + 5,6,7,8-Tetrahydrofolate in the cytosol. formyltetrahydrofolate deformylase (EC 3.5.1.10), encoded by WP_000555849.1 or ECMP0209801_RS09785.
- N2-Formyl-N1-(5-phospho-D-ribosyl)glycinamide + 2 proton + 5,6,7,8-Tetrahydrofolate <=> N1-(5-Phospho-D-ribosyl)glycinamide + Water + 5,10-Methenyltetrahydrofolate in the cytosol. rxn03005, encoded by WP_001028614.1 or ECMP0209801_RS16430.
- 2-Amino-4-hydroxy-6-hydroxymethyl-7,8-dihydropteridine diphosphate + 4-Aminobenzoate => Dihydropteroate + Diphosphate in the cytosol. dihydropteroate synthase (EC 2.5.1.15), encoded by 1125638.3.4020.peg.
- 7,8-dihydroneopterin 3-triphosphate(4-) + 3 Water => Dihydroneopterin + 2 proton + 3 hydrogenphosphate in the cytosol. alkaline phosphatase (Dihydroneopterin) (EC 3.1.3.1), encoded by ECMP0209801_RS19995 or WP_003577960.1.
- Dihydroneopterin => 2-Amino-4-hydroxy-6-hydroxymethyl-7,8-dihydropteridine + glycolaldehyde in the cytosol. dihydroneopterin aldolase (EC 4.1.2.25), encoded by 1125638.3.3824_7.peg.
- 2-Amino-4-hydroxy-6-hydroxymethyl-7,8-dihydropteridine + ATP => 2-Amino-4-hydroxy-6-hydroxymethyl-7,8-dihydropteridine diphosphate + AMP + proton in the cytosol. 2-amino-4-hydroxy-6-hydroxymethyldihydropteridine diphosphokinase (EC 2.7.6.3), encoded by 1125638.3.632.peg.
- meso-2,6-Diaminoheptanedioate + Water + Nicotinamide adenine dinucleotide phosphate <=> proton + L-2-Amino-6-oxopimelate + Nicotinamide adenine dinucleotide phosphate - reduced + Ammonium in the cytosol. Meso-diaminopimelate D-dehydrogenase (EC 1.4.1.16), encoded by 1125638.3.3568.peg.
- 7,8-dihydroneopterin 3-triphosphate(4-) + Water => Dihydroneopterin monophosphate + proton + Diphosphate in the cytosol. Dihydroneopterin triphosphate pyrophosphatase (EC 3.6.1.-), no gene assigned.
- Dihydroneopterin monophosphate + Water => Dihydroneopterin + hydrogenphosphate in the cytosol. Dihydroneopterin monophosphate dephosphorylase (EC 3.6.1.-), no gene assigned.
- 5-formyltetrahydrofolate(2-) + ATP => ADP + 5,10-Methenyltetrahydrofolate + hydrogenphosphate in the cytosol. 5-Formethyltetrahydrofolate Cyclo-Ligase (EC 6.3.3.2), encoded by WP_003577592.1 or ECMP0209801_RS18595.
- GTP + Water => Formamidopyrimidine nucleoside triphosphate in the cytosol. GTP 7, 8-8, 9-Dihydrolase (EC 3.5.4.16), encoded by ECMP0209801_RS00985 or (WP_001402647.1 or ECMP0209801_RS23905).
- Formamidopyrimidine nucleoside triphosphate + Water => 2,5-Diaminopyrimidine nucleoside triphosphate + Formate + proton in the cytosol. Formamidopyrimidine Nucleoside Triphosphate 7, 8-8, 9-Dihydrolase (EC 3.5.4.16), encoded by ECMP0209801_RS00985 or (ECMP0209801_RS23905 or WP_001402647.1).
- 2,5-Diaminopyrimidine nucleoside triphosphate => 2,5-Diamino-6-(5-triphosphoryl-3,4-trihydroxy-2-oxopentyl)- amino-4-oxopyrimidine in the cytosol. GTP 7, 8-8, 9-Dihydrolase (EC 3.5.4.16), encoded by ECMP0209801_RS00985 or (WP_001402647.1 or ECMP0209801_RS23905).
- 7,8-dihydroneopterin 3-triphosphate(4-) + Water => 2,5-Diamino-6-(5-triphosphoryl-3,4-trihydroxy-2-oxopentyl)- amino-4-oxopyrimidine in the cytosol. 2-Amino-4-Hydroxy-6- (Erythro-1, 2, 3-Trihydroxypropyl) Dihydropteridine Triphosphate 7, 8-8, 9-Dihydrolase (EC 3.5.4.16), encoded by ECMP0209801_RS00985 or (ECMP0209801_RS23905 or WP_001402647.1).

Genes: ECMP0209801_RS20940, WP_024196874.1, WP_032194616.1, WP_001402578.1, ECMP0209801_RS28190, ECMP0209801_RS27895, ECMP0209801_RS00265, 1125638.3.1691.peg, 1125638.3.2444_22.peg, 1125638.3.4188_21.peg, ECMP0209801_RS19995, WP_003577960.1, 1125638.3.3568.peg, ECMP0209801_RS11445, ECMP0209801_RS22770, WP_001566069.1, ECMP0209801_RS02875, WP_000781810.1, 1125638.3.4483_12.peg, 1125638.3.533_12.peg, 1125638.3.2979_11_19.peg, 1125638.3.3824_7.peg, WP_000764731.1, ECMP0209801_RS20420, WP_001723317.1, 1125638.3.4020.peg, WP_001028614.1, ECMP0209801_RS16430, ECMP0209801_RS15185, WP_003577592.1, ECMP0209801_RS18595, WP_000555849.1, ECMP0209801_RS09785, 1125638.3.632.peg, WP_000007523.1, ECMP0209801_RS25390, ECMP0209801_RS05485, ECMP0209801_RS00985, WP_001402647.1, ECMP0209801_RS23905